cis-genanyl-CoA degradation in an organism or community that the file does not name
Subsystem of MGYG000311145.gff (ParkinsonLab/ChickenGIT_modeling), a genome-scale metabolic model of an organism or community that the file does not name. It holds 3 reactions.

1. Acetate:CoA ligase (AMP-forming) (rxn00175_c0), EC 6.2.1.1
   ATP + CoA + Acetate => H+ + AMP + PPi + Acetyl-CoA  (cytosol)

2. ATP:acetate adenylyltransferase (rxn00226_c0), EC 6.2.1.1
   ATP + Acetate => PPi + Acetyl adenylate  (cytosol)

3. acetyl adenylate:CoA acetyltransferase (rxn00176_c0), EC 6.2.1.1
   CoA + Acetyl adenylate => H+ + AMP + Acetyl-CoA  (cytosol)